Valine, leucine and isoleucine biosynthesis in an organism or community that the file does not name
Subsystem of Cutibacterium_4 (cgj-tang/MAMBO_MCMC_run), a genome-scale metabolic model of an organism or community that the file does not name. It holds 8 reactions and 6 genes.
The model file names no subsystems; reactions are grouped by the subsystem or pathway that their identifiers have in BiGG, VMH, KEGG or MetaCyc, so a group may be only a fragment of its pathway.

1. 3-Carboxy-3-hydroxy-4-methylpentanoate 3-methyl-2-oxobutanoate-lyase (rxn00902_c0), EC 2.3.3.13, 4.1.3.12
   H2O + Acetyl-CoA + 3-Methyl-2-oxobutanoate → CoA + H+ + 2-Isopropylmalate  (cytosol_0)
   Genes: kb|g.2938.peg.1478

2. 2-Isopropylmalate hydro-lyase (rxn02789_c0), EC 4.2.1.33
   2-Isopropylmalate ⇌ H2O + 2-Isopropylmaleate  (cytosol_0)
   Genes: (kb|g.2938.peg.1835) or ((kb|g.2938.peg.1703) or (kb|g.2938.peg.1610))

3. 3-Isopropylmalate hydro-lyase (rxn02811_c0), EC 4.2.1.33
   3-Isopropylmalate ⇌ H2O + 2-Isopropylmaleate  (cytosol_0)
   Genes: ((kb|g.2938.peg.1703) or (kb|g.2938.peg.1610)) and (kb|g.2938.peg.1835)

4. 3-Isopropylmalate:NAD+ oxidoreductase (rxn03062_c0), EC 1.1.1.85
   NAD + 3-Isopropylmalate ⇌ NADH + H+ + 2-isopropyl-3-oxosuccinate  (cytosol_0)
   Genes: kb|g.2938.peg.786

5. 2-Oxo-4-methyl-3-carboxypentanoate decarboxylation (rxn01208_c0)
   H+ + 2-isopropyl-3-oxosuccinate → CO2 + 4MOP  (cytosol_0)
   Genes: unknown gene

6. 2 3 Dihydroxy 3 methylpentanoate NADP oxidoreductase (rxn03435_c0), EC 1.1.1.86
   NADP + 2,3-Dihydroxy-3-methylvalerate ⇌ NADPH + H+ + (R)-3-Hydroxy-3-methyl-2-oxopentanoate  (cytosol_0)
   Genes: kb|g.2938.peg.624

7. (S)-2-Aceto-2-hydroxybutanoate:NADP+ oxidoreductase (isomerizing) (rxn03436_c0), EC 1.1.1.86, 5.4.99.3
   2-Aceto-2-hydroxybutanoate ⇌ (R)-3-Hydroxy-3-methyl-2-oxopentanoate  (cytosol_0)
   Genes: kb|g.2938.peg.624

8. 2 3 Dihydroxy 3 methylbutanoate NADP oxidoreductase (rxn03068_c0), EC 1.1.1.86
   NADP + 2,3-Dihydroxy-isovalerate ⇌ NADPH + H+ + 2-Oxo-3-hydroxyisovalerate  (cytosol_0)
   Genes: kb|g.2938.peg.624

Genes: kb|g.2938.peg.1478, kb|g.2938.peg.786, kb|g.2938.peg.624, kb|g.2938.peg.1835, kb|g.2938.peg.1703, kb|g.2938.peg.1610